Valine, leucine, and isoleucine metabolism in Saccharomyces cerevisiae S288C
Subsystem of Results_151006_Aerobic_0.25_iMM904_NADcorrected_1127_FTHFLm_g_m_n_c (tlawrence3/Tasmanian-Devil), a genome-scale metabolic model of Saccharomyces cerevisiae S288C. It holds 17 reactions and 10 genes.
The model file names no subsystems; reactions are grouped by the subsystem or pathway that their identifiers have in BiGG, VMH, KEGG or MetaCyc, so a group may be only a fragment of its pathway.

- 2_Oxobutanoate + Pyruvate => S 2 Aceto 2 hydroxybutanoate + CO2 in the mitochondrion. 2 aceto 2 hydroxybutanoate synthase  mitochondrial (EC 2.2.1.6), encoded by ILV6 [YCL009C] and ILV2 [YMR108W].
- S 2 Aceto 2 hydroxybutanoate => R 2 3 Dihydroxy 3 methylpentanoate in the mitochondrion. Ketol acid reductoisomerase  2 Aceto 2 hydroxybutanoate   mitochondrial (EC 1.1.1.86), encoded by ILV5 [YLR355C].
- R 2 3 Dihydroxy 3 methylpentanoate => S 3 Methyl 2 oxopentanoate in the mitochondrion. Dihydroxy acid dehydratase  2 3 dihydroxy 3 methylpentanoate   mitochondrial (EC 4.2.1.9), encoded by ILV3 [YJR016C].
- 2_Oxoglutarate + L_Isoleucine <=> S 3 Methyl 2 oxopentanoate + L_Glutamate in the mitochondrion. Isoleucine transaminase  mitochondrial (EC 2.6.1.42), encoded by BAT1 [YHR208W].
- 2 Pyruvate => S 2 Acetolactate + CO2 in the mitochondrion. Acetolactate synthase  mitochondrial (EC 2.2.1.6), encoded by ILV6 [YCL009C] and ILV2 [YMR108W].
- S 2 Acetolactate => R 2 3 Dihydroxy 3 methylbutanoate in the mitochondrion. Acetohydroxy acid isomeroreductase  mitochondrial (EC 1.1.1.383, 1.1.1.86), encoded by ILV5 [YLR355C].
- R 2 3 Dihydroxy 3 methylbutanoate => 3 Methyl 2 oxobutanoate in the mitochondrion. Dihydroxy acid dehydratase  2 3 dihydroxy 3 methylbutanoate   mitochondrial (EC 4.2.1.9), encoded by ILV3 [YJR016C].
- 3 Methyl 2 oxobutanoate + Acetyl_CoA => 3 Carboxy 3 hydroxy 4 methylpentanoate + Coenzyme_A in the mitochondrion. 2 isopropylmalate synthase  mitochondrial (EC 2.3.3.13), encoded by LEU4 [YNL104C].
- 2_Oxoglutarate + L_Isoleucine <=> S 3 Methyl 2 oxopentanoate + L_Glutamate in the cytosol. Isoleucine transaminase (EC 2.6.1.42), encoded by BAT2 [YJR148W].
- 2_Oxoglutarate + L_Leucine <=> 4 Methyl 2 oxopentanoate + L_Glutamate in the cytosol. Leucine transaminase (EC 2.6.1.42, 2.6.1.6, 2.6.1.67), encoded by BAT2 [YJR148W].
- 2_Oxoglutarate + L_Valine <=> 3 Methyl 2 oxobutanoate + L_Glutamate in the cytosol. Valine transaminase (EC 2.6.1.42, 2.6.1.6), encoded by BAT2 [YJR148W].
- 3 Methyl 2 oxobutanoate + Acetyl_CoA => 3 Carboxy 3 hydroxy 4 methylpentanoate + Coenzyme_A in the cytosol. 2-isopropylmalate synthase (EC 2.3.3.13), encoded by LEU9 [YOR108W] or LEU4 [YNL104C].
- 2_Isopropylmaleate <=> 3 Carboxy 3 hydroxy 4 methylpentanoate in the cytosol. 2-isopropylmalate hydratase (EC 4.2.1.33), encoded by LEU1 [YGL009C].
- 3 Carboxy 2 hydroxy 4 methylpentanoate => 3 Carboxy 4 methyl 2 oxopentanoate in the cytosol. 3-isopropylmalate dehydrogenase (EC 1.1.1.85), encoded by LEU2 [YCL018W].
- 3 Carboxy 4 methyl 2 oxopentanoate => 4 Methyl 2 oxopentanoate + CO2 in the cytosol. 2-Oxo-4-methyl-3-carboxypentanoate decarboxylation (EC 1.1.1.85), encoded by BAT2 [YJR148W].
- 3 Carboxy 2 hydroxy 4 methylpentanoate <=> 2_Isopropylmaleate in the cytosol. 3-isopropylmalate dehydratase (EC 4.2.1.33), encoded by LEU1 [YGL009C].
- 2_Oxoglutarate + L_Valine => 3 Methyl 2 oxobutanoate + L_Glutamate in the mitochondrion. Valine transaminase  mitochondiral (EC 2.6.1.42, 2.6.1.6), encoded by BAT1 [YHR208W].

Genes: ILV6, ILV2, ILV3, BAT2, BAT1, LEU2, LEU1, LEU9, LEU4, ILV5